A KEGG organism pathway
Organism: Escherichia coli O103:H2 12009 (EHEC) (Prokaryotes > Bacteria > Enterobacteria > Escherichia)
Projected from a reference pathway through KEGG orthologs, so not all of it need apply to this organism.

Reaction sequence 1 (genes listed for only part of it):
(1) Sulfur-carrier protein => Adenylyl-[sulfur-carrier protein]. Sulfur-carrier protein + ATP <=> Adenylyl-[sulfur-carrier protein] + Diphosphate (R07459, EC 2.7.7.73). Catalysed by sulfur carrier protein ThiS adenylyltransferase: thiF (ECO103_4741).
(2) Adenylyl-[sulfur-carrier protein] => Thiocarboxy-[sulfur-carrier protein]. [Enzyme]-S-sulfanylcysteine + Adenylyl-[sulfur-carrier protein] + Reduced acceptor <=> AMP + Thiocarboxy-[sulfur-carrier protein] + [Enzyme]-cysteine + Acceptor (R07461, EC 2.8.1.4). Catalysed by tRNA uracil 4-sulfurtransferase: thiI (ECO103_0397).
(3) New starting compound: L-Tyrosine => Iminoglycine. L-Tyrosine + S-Adenosyl-L-methionine + Reduced acceptor <=> Iminoglycine + 4-Cresol + 5'-Deoxyadenosine + L-Methionine + Acceptor (R10246, EC 4.1.99.19). Catalysed by 2-iminoacetate synthase: thiH (ECO103_4738).
(4) 1-Deoxy-D-xylulose 5-phosphate + Iminoglycine + Thiocarboxy-[sulfur-carrier protein] => 2-[(2R,5Z)-2-Carboxy-4-methylthiazol-5(2H)-ylidene]ethyl phosphate. 1-Deoxy-D-xylulose 5-phosphate + Iminoglycine + Thiocarboxy-[sulfur-carrier protein] <=> 2-[(2R,5Z)-2-Carboxy-4-methylthiazol-5(2H)-ylidene]ethyl phosphate + Sulfur-carrier protein + 2 H2O (R10247, EC 2.8.1.10). Catalysed by thiazole synthase: thiG (ECO103_4739).
(5) 2-[(2R,5Z)-2-Carboxy-4-methylthiazol-5(2H)-ylidene]ethyl phosphate => 2-(2-Carboxy-4-methylthiazol-5-yl)ethyl phosphate. Reaction R09977. No gene is listed for this step.
(6) New starting compound: Aminoimidazole ribotide => 4-Amino-2-methyl-5-(phosphooxymethyl)pyrimidine. Aminoimidazole ribotide + S-Adenosyl-L-methionine <=> 4-Amino-2-methyl-5-(phosphooxymethyl)pyrimidine + 5'-Deoxyadenosine + L-Methionine + Formate + CO (R03472, EC 4.1.99.17). Catalysed by phosphomethylpyrimidine synthase: thiC (ECO103_4743).
(7) 4-Amino-2-methyl-5-(phosphooxymethyl)pyrimidine => 4-Amino-5-hydroxymethyl-2-methylpyrimidine diphosphate. ATP + 4-Amino-2-methyl-5-(phosphooxymethyl)pyrimidine <=> ADP + 4-Amino-5-hydroxymethyl-2-methylpyrimidine diphosphate (R04509, EC 2.7.4.7). Catalysed by hydroxymethylpyrimidine/phosphomethylpyrimidine kinase: thiD (ECO103_2579).
(8) 4-Amino-5-hydroxymethyl-2-methylpyrimidine diphosphate + 2-(2-Carboxy-4-methylthiazol-5-yl)ethyl phosphate => Thiamin monophosphate. 4-Amino-5-hydroxymethyl-2-methylpyrimidine diphosphate + 2-(2-Carboxy-4-methylthiazol-5-yl)ethyl phosphate <=> Thiamin monophosphate + Diphosphate + CO2 (R10712, EC 2.5.1.3). Catalysed by thiamine-phosphate pyrophosphorylase: thiE (ECO103_4742).
(9) Thiamin monophosphate => Thiamin diphosphate. ATP + Thiamin monophosphate <=> ADP + Thiamin diphosphate (R00617, EC 2.7.4.16). Catalysed by thiamine-monophosphate kinase: thiL (ECO103_0391).

Reaction sequence 2:
(1) 5-(2-Hydroxyethyl)-4-methylthiazole => 4-Methyl-5-(2-phosphooxyethyl)thiazole. ATP + 5-(2-Hydroxyethyl)-4-methylthiazole <=> ADP + 4-Methyl-5-(2-phosphooxyethyl)thiazole (R04448, EC 2.7.1.50). Catalysed by hydroxyethylthiazole kinase: thiM (ECO103_2580).
(2) New starting compound: 4-Amino-5-hydroxymethyl-2-methylpyrimidine => 4-Amino-2-methyl-5-(phosphooxymethyl)pyrimidine. ATP + 4-Amino-5-hydroxymethyl-2-methylpyrimidine <=> ADP + 4-Amino-2-methyl-5-(phosphooxymethyl)pyrimidine (R03471, EC 2.7.1.49). Catalysed by hydroxymethylpyrimidine/phosphomethylpyrimidine kinase: thiD.
(3) 4-Amino-2-methyl-5-(phosphooxymethyl)pyrimidine => 4-Amino-5-hydroxymethyl-2-methylpyrimidine diphosphate. Reaction R04509 (thiD), as in step 7 of reaction sequence 1.
(4) 4-Amino-5-hydroxymethyl-2-methylpyrimidine diphosphate + 4-Methyl-5-(2-phosphooxyethyl)thiazole => Thiamin monophosphate. 4-Amino-5-hydroxymethyl-2-methylpyrimidine diphosphate + 4-Methyl-5-(2-phosphooxyethyl)thiazole <=> Diphosphate + Thiamin monophosphate (R03223, EC 2.5.1.3). Catalysed by thiamine-phosphate pyrophosphorylase: thiE.

Further reactions:
Thiamin monophosphate => Thiamine. Thiamin monophosphate + H2O <=> Thiamine + Orthophosphate (R02135, EC 3.1.3.1, 3.1.3.100). Catalysed by alkaline phosphatase: phoA (ECO103_0358); ribosome biogenesis GTPase / thiamine phosphate phosphatase: rsgA (ECO103_4957).
Thiamin diphosphate => Thiamin monophosphate. Thiamin diphosphate + H2O <=> Thiamin monophosphate + Orthophosphate (R00615, EC 3.6.1.-). Catalysed by ribosome biogenesis GTPase / thiamine phosphate phosphatase: rsgA.
Thiamin diphosphate => Thiamin triphosphate. Thiamin diphosphate + ADP <=> Thiamin triphosphate + AMP (R11319, EC 2.7.4.3). Catalysed by adenylate kinase: adk (ECO103_0450).
Thiamine => Thiamin monophosphate. ATP + Thiamine <=> ADP + Thiamin monophosphate (R02134, EC 2.7.1.89). Catalysed by thiamine kinase: ycfN (ECO103_1151).
D-Glyceraldehyde 3-phosphate + Pyruvate => 1-Deoxy-D-xylulose 5-phosphate. Pyruvate + D-Glyceraldehyde 3-phosphate <=> 1-Deoxy-D-xylulose 5-phosphate + CO2 (R05636, EC 2.2.1.7). Catalysed by 1-deoxy-D-xylulose-5-phosphate synthase: dxs (ECO103_0394).
[Enzyme]-cysteine + L-Cysteine => [Enzyme]-S-sulfanylcysteine. [Enzyme]-cysteine + L-Cysteine <=> [Enzyme]-S-sulfanylcysteine + L-Alanine (R07460, EC 2.8.1.7). Catalysed by cysteine desulfurase: iscS (ECO103_3047).

Name of this pathway: Thiamine metabolism - Escherichia coli O103:H2 12009 (EHEC)
KEGG pathway eoh00730
Class: Metabolism > Metabolism of cofactors and vitamins

Modules complete in this genome:
Thiamine biosynthesis, prokaryotes, AIR (+ DXP/tyrosine) => TMP/TPP (M00127)
Thiamine salvage pathway, HMP/HET => TMP (M00899)
